Pentose phosphate pathway in Rhodospirillum centenum (strain ATCC 51521 / SW)
Subsystem of Path2Models BMID000000141563, a genome-scale metabolic model of Rhodospirillum centenum (strain ATCC 51521 / SW). It holds 23 reactions and 38 genes.
The model assigns no subsystems; reactions are grouped by the KEGG pathway of their KEGG reaction, so a group may be only a fragment of its pathway. Arrows are two-way because the pipeline did not curate directions.

reaction | equation | compartment | EC | gene rule | PMID
D-fructose-1,6-bisphosphate D-glyceraldehyde-3-phosphate-lyase (glycerone-phosphate-forming) | D-fructofuranose 1,6-bisphosphate(4-) <-> D-glyceraldehyde 3-phosphate + glycerone phosphate | intracellular | 4.1.2.13 | RC1_1822 or RC1_4068 or MetaCyc_GHCM_1802_MONOMER or MetaCyc_GHCM_4042_MONOMER | -
2-deoxy-D-ribose-5-phosphate acetaldehyde-lyase (D-glyceraldehyde-3-phosphate-forming) | D-glyceraldehyde 3-phosphate + acetaldehyde <-> 2-deoxy-D-ribofuranose 5-phosphate(2-) | intracellular | 4.1.2.4 | RC1_2267 or MetaCyc_GHCM_2245_MONOMER | -
R02750 | H(+) + 2-deoxy-D-ribofuranose 5-phosphate(2-) + ADP <-> ATP + Deoxyribose | intracellular | 2.7.1.15 | RC1_1952 | -
2-deoxy-D-ribose 1-phosphate 1,5-phosphomutase | 2-deoxy-alpha-D-ribose 1-phosphate(2-) <-> 2-deoxy-D-ribofuranose 5-phosphate(2-) | intracellular | 5.4.2.7 | - | -
Sedoheptulose-7-phosphate:D-glyceraldehyde-3-phosphate glycolaldehyde transferase | sedoheptulose 7-phosphate(2-) + D-glyceraldehyde 3-phosphate <-> D-xylulose 5-phosphate(2-) + D-ribose 5-phosphate | intracellular | 2.2.1.1 | RC1_1817 or RC1_3769 or RC1_4067 or MetaCyc_GHCM_1796_MONOMER or MetaCyc_GHCM_3744_MONOMER or MetaCyc_GHCM_4041_MONOMER | -
ATP:D-ribose-5-phosphate diphosphotransferase | H(+) + AMP + 5-phosphoribosyl diphosphate <-> ATP + D-ribose 5-phosphate | intracellular | 2.7.6.1 | RC1_1906 or MetaCyc_GHCM_1885_MONOMER | -
ATP:D-ribose 5-phosphotransferase | H(+) + ADP + D-ribose 5-phosphate <-> ATP + beta-D-ribose | intracellular | 2.7.1.15 | RC1_1952 | -
D-ribose-5-phosphate aldose-ketose-isomerase | D-ribulose 5-phosphate(2-) <-> D-ribose 5-phosphate | intracellular | 5.3.1.20, 5.3.1.6 | RC1_1343 or MetaCyc_GHCM_1324_MONOMER | -
D-Ribulose-5-phosphate 3-epimerase | D-xylulose 5-phosphate(2-) <-> D-ribulose 5-phosphate(2-) | intracellular | 5.1.3.1 | RC1_2350 or RC1_4063 or MetaCyc_GHCM_2328_MONOMER or MetaCyc_GHCM_4037_MONOMER | -
D-Fructose 6-phosphate:D-glyceraldehyde-3-phosphate glycolaldehyde transferase | D-xylulose 5-phosphate(2-) + D-erythrose 4-phosphate(2-) <-> D-glyceraldehyde 3-phosphate + beta-D-fructofuranose 6-phosphate(2-) | intracellular | 2.2.1.1 | RC1_1817 or RC1_3769 or RC1_4067 or MetaCyc_GHCM_1796_MONOMER or MetaCyc_GHCM_3744_MONOMER or MetaCyc_GHCM_4041_MONOMER | -
sedoheptulose-7-phosphate:D-glyceraldehyde-3-phosphate glyceronetransferase | D-erythrose 4-phosphate(2-) + beta-D-fructofuranose 6-phosphate(2-) <-> sedoheptulose 7-phosphate(2-) + D-glyceraldehyde 3-phosphate | intracellular | 2.2.1.2 | RC1_2255 or MetaCyc_GHCM_2233_MONOMER | -
ATP:D-fructose-6-phosphate 1-phosphotransferase | H(+) + D-fructofuranose 1,6-bisphosphate(4-) + ADP <-> ATP + beta-D-fructofuranose 6-phosphate(2-) | intracellular | 2.7.1.11 | RC1_1852 or RC1_1304 or RC1_4065 or MetaCyc_GHCM_1832_MONOMER | -
D-Fructose-1,6-bisphosphate 1-phosphohydrolase | H2O + D-fructofuranose 1,6-bisphosphate(4-) <-> beta-D-fructofuranose 6-phosphate(2-) + phosphate | intracellular | 3.1.3.11 | RC1_1304 or RC1_4065 or RC1_1852 or MetaCyc_GHCM_1285_MONOMER or MetaCyc_GHCM_3379_MONOMER or MetaCyc_GHCM_4039_MONOMER | -
alpha-D-Glucose 6-phosphate ketol-isomerase | beta-D-fructofuranose 6-phosphate(2-) <-> alpha-D-glucose 6-phosphate(2-) | intracellular | 5.3.1.9 | RC1_3592 or MetaCyc_GHCM_3567_MONOMER | -
alpha-D-Glucose 6-phosphate ketol-isomerase | alpha-D-glucose 6-phosphate(2-) <-> beta-D-glucose 6-phosphate(2-) | intracellular | 5.1.3.15, 5.3.1.9 | RC1_3592 | -
ADP:D-fructose-6-phosphate 1-phosphotransferase | H(+) + AMP + D-fructofuranose 1,6-bisphosphate(4-) <-> ADP + beta-D-fructofuranose 6-phosphate(2-) | intracellular | 2.7.1.146 | RC1_1304 or RC1_1852 or RC1_4065 | -
D-Glucono-1,5-lactone lactonohydrolase | H2O + D-glucono-1,5-lactone <-> H(+) + D-gluconate | intracellular | 3.1.1.17 | RC1_3591 or MetaCyc_GHCM_3566_MONOMER | -
D-glucose:ubiquinone oxidoreductase | D-glucono-1,5-lactone + Ubiquinol <-> D-glucopyranose + Ubiquinone | intracellular | 1.1.5.2 | RC1_3887 | -
D-glucose:acceptor 1-oxidoreductase | AH2 + D-glucono-1,5-lactone <-> D-glucopyranose + an oxidized electron acceptor | intracellular | 1.1.99.10, 1.1.99.35 | RC1_3887 or MetaCyc_GHCM_18_MONOMER | -
6-phospho-D-gluconate:NADP+ 2-oxidoreductase | H(+) + 6-phospho-2-dehydro-D-gluconate(3-) + NADPH <-> 6-phosphonatooxy-D-gluconate + NADP(+) | intracellular | 1.1.1.43 | MetaCyc_GHCM_3109_MONOMER | -
beta-D-Glucose:NADP+ 1-oxoreductase | H(+) + D-glucono-1,5-lactone + NADPH <-> beta-D-glucose + NADP(+) | intracellular | 1.1.1.119, 1.1.1.47 | MetaCyc_GHCM_18_MONOMER | -
ATP:2-dehydro-D-gluconate 6-phosphate | H(+) + 6-phospho-2-dehydro-D-gluconate(3-) + ADP <-> ATP + 2-dehydro-D-gluconate | intracellular | 2.7.1.13 | - | -
ATP:(R)-glycerate 2-phosphotransferase | H(+) + 2-phospho-D-glycerate + ADP <-> D-glycerate + ATP | intracellular | 2.7.1.165, 2.7.1.31 | MetaCyc_GHCM_2114_MONOMER | -

Genes: RC1_1822, RC1_4068, MetaCyc_GHCM_1802_MONOMER, MetaCyc_GHCM_4042_MONOMER, RC1_1852, RC1_1304, RC1_4065, MetaCyc_GHCM_1832_MONOMER, MetaCyc_GHCM_1285_MONOMER, MetaCyc_GHCM_3379_MONOMER, MetaCyc_GHCM_4039_MONOMER, RC1_3592, MetaCyc_GHCM_3567_MONOMER, RC1_1952, RC1_2267, MetaCyc_GHCM_2245_MONOMER, RC1_1906, MetaCyc_GHCM_1885_MONOMER, RC1_1817, RC1_3769, RC1_4067, MetaCyc_GHCM_1796_MONOMER, MetaCyc_GHCM_3744_MONOMER, MetaCyc_GHCM_4041_MONOMER, RC1_1343, MetaCyc_GHCM_1324_MONOMER, RC1_2350, RC1_4063, MetaCyc_GHCM_2328_MONOMER, MetaCyc_GHCM_4037_MONOMER, RC1_3591, MetaCyc_GHCM_3566_MONOMER, RC1_3887, RC1_2255, MetaCyc_GHCM_2233_MONOMER, MetaCyc_GHCM_18_MONOMER, MetaCyc_GHCM_3109_MONOMER, MetaCyc_GHCM_2114_MONOMER